Path2Models BMID000000140642: Reactions with no subsystem (part 2 of 4)
Organism: Rothia dentocariosa (strain ATCC 17931 / CDC X599 / XDIA)
607 reactions and 354 genes.

157. MNXR20967_i, EC 1.3.1.10
   H(+) + a trans-Δ3-cis-Δ7-tetradecenoyl-[acp] + NADPH ⇌ a cis-Δ7-tetradecenoyl-[acp] + NADP(+)  (intracellular)

158. MNXR37316_i, EC 2.3.1.41
   a 3-oxo-cis-Δ9-hexadecenoyl-[acp] + CO(2) + holo-[acyl-carrier protein] ⇌ a cis-Δ7-tetradecenoyl-[acp] + a malonyl-[acp]  (intracellular)
   Genes: MetaCyc_GHPW_616_MONOMER or MetaCyc_GHPW_618_MONOMER or MetaCyc_GHPW_1861_MONOMER or MetaCyc_GHPW_1863_MONOMER or MetaCyc_GHPW_2184_MONOMER

159. MNXR37880_i, EC 2.3.1.41
   CO(2) + a 3-oxo-hexanoyl-[acp] + holo-[acyl-carrier protein] ⇌ a butyryl-[acp] + a malonyl-[acp]  (intracellular)
   Genes: MetaCyc_GHPW_616_MONOMER or MetaCyc_GHPW_618_MONOMER or MetaCyc_GHPW_1861_MONOMER or MetaCyc_GHPW_1863_MONOMER or MetaCyc_GHPW_2184_MONOMER

160. MNXR23948_i, EC 1.3.1.9
   H(+) + NADH(2-) + a crotonyl-[acp] ⇌ a butyryl-[acp] + NAD(+)  (intracellular)

161. MNXR63792_i, EC 2.3.1.41
   H(+) + a butyryl-[acp] + malonyl-CoA ⇌ CoA + CO(2) + a 3-oxo-hexanoyl-[acp]  (intracellular)
   Genes: MetaCyc_GHPW_616_MONOMER or MetaCyc_GHPW_618_MONOMER or MetaCyc_GHPW_1861_MONOMER or MetaCyc_GHPW_1863_MONOMER or MetaCyc_GHPW_2184_MONOMER

162. MNXR23864_i, EC 1.1.1.100
   H(+) + NADPH + a 3-oxo-hexanoyl-[acp] ⇌ an (R)-3-hydroxyhexanoyl-[acp] + NADP(+)  (intracellular)
   Genes: MetaCyc_GHPW_229_MONOMER or MetaCyc_GHPW_620_MONOMER or MetaCyc_GHPW_1960_MONOMER

163. MNXR23865_i, EC 4.2.1.59
   H2O + a trans hex-2-enoyl-[acp] ⇌ an (R)-3-hydroxyhexanoyl-[acp]  (intracellular)

164. MNXR20971_i, EC 1.3.1.10
   H(+) + a trans-Δ3-cis-Δ9-hexadecenoyl-[acp] + NADPH ⇌ NADP(+) + a palmitoleoyl-[acp]  (intracellular)

165. Ferredoxin:NADP+ oxidoreductase (MNXR2293_i), EC 1.18.1.2
   H(+) + 2 reduced ferredoxin + NADP(+) ⇌ 2 oxidized ferredoxin + NADPH  (intracellular)
   Genes: MetaCyc_GHPW_1190_MONOMER
   KEGG R01195

166. plastocyanin:ferredoxin oxidoreductase (light-dependent) (MNXR61180_i), EC 1.97.1.12
   reduced ferredoxin + an oxidized plastocyanin ⇌ oxidized ferredoxin + hnu + a reduced plastocyanin  (intracellular)
   KEGG R09542

167. Alkanal,reduced-FMN:oxygen oxidoreductase (1-hydroxylating, luminescing) (MNXR59497_i), EC 1.14.14.3
   2 H(+) + H2O + hnu + flavin mononucleotide + fatty acid anion ⇌ FMNH2 + aldehyde + dioxygen  (intracellular)
   Genes: MetaCyc_GHPW_461_MONOMER or MetaCyc_GHPW_390_MONOMER
   KEGG R03536

168. 2-oxo-acid carboxy-lyase (aldehyde-forming) (MNXR14641_i), EC 4.1.1.1
   H(+) + a 2-oxocarboxylate ⇌ CO(2) + aldehyde  (intracellular)
   Genes: MetaCyc_GHPW_152_MONOMER
   KEGG R00636

169. MNXR19607_i, EC 1.2.4.2
   2 H(+) + a [2-oxoglutarate dehydrogenase E2 protein] N6-lipoyl-L-lysine + 2-oxoglutarate ⇌ a [2-oxoglutarate dehydrogenase E2 protein] N6-S-succinyldihydrolipoyl-L-lysine + CO(2)  (intracellular)
   Genes: MetaCyc_GHPW_152_MONOMER or MetaCyc_GHPW_28_MONOMER

170. MNXR63852_i, EC 2.3.1.61
   H(+) + a [2-oxoglutarate dehydrogenase E2 protein] N6-dihydrolipoyl-L-lysine + succinyl-CoA ⇌ CoA + a [2-oxoglutarate dehydrogenase E2 protein] N6-S-succinyldihydrolipoyl-L-lysine  (intracellular)
   Genes: MetaCyc_GHPW_7_MONOMER

171. MNXR63796_i, EC 2.3.1.41
   H(+) + a dodecanoyl-[acp] + malonyl-CoA ⇌ CoA + CO(2) + a 3-oxo-myristoyl-[acp]  (intracellular)
   Genes: MetaCyc_GHPW_616_MONOMER or MetaCyc_GHPW_618_MONOMER or MetaCyc_GHPW_1861_MONOMER or MetaCyc_GHPW_1863_MONOMER or MetaCyc_GHPW_2184_MONOMER

172. MNXR20554_i, EC 1.2.4.4
   (S)-3-methyl-2-oxovalerate + an [apo BCAA dehydrogenase E2 protein] N6-lipoyl-L-lysine ⇌ [lipoamide acyltransferase] N6-S-[2-methylbutanoyl]dihydrolipoyl-L-lysine + CO(2)  (intracellular)
   Genes: MetaCyc_GHPW_635_MONOMER

173. MNXR37192_i, EC 2.3.1.168
   2-methylbutanoyl-CoA + an [apo BCAA dehydrogenase E2 protein] N6-dihydrolipoyl-L-lysine ⇌ [lipoamide acyltransferase] N6-S-[2-methylbutanoyl]dihydrolipoyl-L-lysine + CoA  (intracellular)

174. MNXR61463_i, EC 1.2.4.4
   H(+) + 3-methyl-2-oxobutanoate + an [apo BCAA dehydrogenase E2 protein] N6-lipoyl-L-lysine ⇌ an [apo BCAA dehydrogenase E2 protein] N6-S-[2-methylpropanoyl]dihydrolipoyl-L-lysine + CO(2)  (intracellular)
   Genes: MetaCyc_GHPW_635_MONOMER

175. MNXR19382_i, EC 2.3.1.168
   isobutyryl-CoA + an [apo BCAA dehydrogenase E2 protein] N6-dihydrolipoyl-L-lysine ⇌ an [apo BCAA dehydrogenase E2 protein] N6-S-[2-methylpropanoyl]dihydrolipoyl-L-lysine + CoA  (intracellular)

176. MNXR20389_i, EC 1.4.4.2
   glycine + a [glycine-cleavage complex H protein] N6-lipoyl-L-lysine ⇌ a [glycine-cleavage complex H protein] N6-aminomethyldihydrolipoyl-L-lysine + CO(2)  (intracellular)
   Genes: MetaCyc_GHPW_322_MONOMER

177. MNXR20390_i, EC 2.1.2.10
   a [glycine-cleavage complex H protein] N6-aminomethyldihydrolipoyl-L-lysine + (6S)-5,6,7,8-tetrahydrofolate ⇌ a [glycine-cleavage complex H protein] N6-dihydrolipoyl-L-lysine + NH4(+) + (6R)-5,10-methylenetetrahydrofolate  (intracellular)
   Genes: MetaCyc_GHPW_321_MONOMER

178. MNXR23378_i, EC 1.8.1.4
   H(+) + NADH(2-) + a [glycine-cleavage complex H protein] N6-lipoyl-L-lysine ⇌ a [glycine-cleavage complex H protein] N6-dihydrolipoyl-L-lysine + NAD(+)  (intracellular)

179. MNXR23953_i, EC 1.3.1.9
   H(+) + NADH(2-) + a trans tetradec-2-enoyl-[acp] ⇌ a myristoyl-[acp] + NAD(+)  (intracellular)

180. MNXR63797_i, EC 2.3.1.41
   H(+) + a myristoyl-[acp] + malonyl-CoA ⇌ CoA + CO(2) + a 3-oxo-palmitoyl-[acp]  (intracellular)
   Genes: MetaCyc_GHPW_616_MONOMER or MetaCyc_GHPW_618_MONOMER or MetaCyc_GHPW_1861_MONOMER or MetaCyc_GHPW_1863_MONOMER or MetaCyc_GHPW_2184_MONOMER

181. MNXR37885_i, EC 2.3.1.41
   CO(2) + a 3-oxo-palmitoyl-[acp] + holo-[acyl-carrier protein] ⇌ a myristoyl-[acp] + a malonyl-[acp]  (intracellular)

182. MNXR62884_i, EC 6.2.1.20
   ATP + myristate + holo-[acyl-carrier protein] ⇌ diphosphate(3-) + AMP + a myristoyl-[acp]  (intracellular)

183. MNXR55353_i, EC 6.2.1.3
   diphosphate(3-) + (Z)-15-tetracosenoyl-CoA + AMP ⇌ CoA + ATP + nervonate  (intracellular)
   Genes: MetaCyc_GHPW_1697_MONOMER or MetaCyc_GHPW_628_MONOMER or MetaCyc_GHPW_1651_MONOMER

184. MNXR63935_i, EC 2.5.1.75
   Dimethylallyl diphosphate + polynucleotide ⇌ diphosphate(3-) + a tRNA containing N6-dimethylallyladenosine  (intracellular)
   Genes: MetaCyc_GHPW_1623_MONOMER

185. MNXR20434_i, EC 2.7.7.42
   ATP + a glutamine synthase ⇌ diphosphate(3-) + adenylyl-glutamine synthase  (intracellular)
   Genes: MetaCyc_GHPW_1736_MONOMER

186. MNXR63932_i, EC 2.7.7.41
   H(+) + a 1,2-diacylglycerol-3-phosphate + CTP(3-) ⇌ diphosphate(3-) + a CDP-2,3,4-saturated-diacylglycerol  (intracellular)
   Genes: MetaCyc_GHPW_1577_MONOMER

187. CTP:N-acylneuraminate cytidylyltransferase (MNXR57146_i), EC 2.7.7.43
   diphosphate(3-) + CMP-N-acyl-beta-neuraminate ⇌ N-acylneuraminate + CTP(3-)  (intracellular)
   Genes: MetaCyc_GHPW_1461_MONOMER
   KEGG R02599

188. MNXR63849_i, EC 2.7.7.43
   H(+) + diphosphate(3-) + CMP-N-acetyl-beta-neuraminate ⇌ CTP(3-) + N-acetylneuraminate  (intracellular)
   Genes: MetaCyc_GHPW_1461_MONOMER

189. MNXR24363_i
   H2O + dCTP(3-) + an oxidized flavodoxin ⇌ a reduced flavodoxin + CTP(3-)  (intracellular)

190. MNXR24365_i
   H2O + dATP + an oxidized flavodoxin ⇌ ATP + a reduced flavodoxin  (intracellular)

191. MNXR24364_i
   H2O + an oxidized flavodoxin + dUTP(3-) ⇌ UTP (3-) + a reduced flavodoxin  (intracellular)

192. MNXR20356_i, EC 1.18.1.2
   H(+) + an oxidized flavodoxin + NADPH ⇌ a reduced flavodoxin + NADP(+)  (intracellular)
   Genes: MetaCyc_GHPW_1190_MONOMER

193. MNXR24366_i
   H2O + dGTP(3-) + an oxidized flavodoxin ⇌ a reduced flavodoxin + GTP  (intracellular)

194. MNXR62581_i, EC 1.6.5.2
   H(+) + plastoquinone-9 + NADPH ⇌ plastoquinol-9 + NADP(+)  (intracellular)
   Genes: MetaCyc_GHPW_839_MONOMER or MetaCyc_GHPW_1912_MONOMER

195. MNXR26753_i, EC 1.10.3.9
   2 plastoquinol-9 + dioxygen ⇌ 2 plastoquinone-9 + 2 H2O + 4 hnu  (intracellular)

196. Plastoquinol:oxidized-plastocyanin oxidoreductase (MNXR60778_i), EC 1.10.9.1, 1.10.99.1
   2 H(+) + plastoquinol-9 + 2 an oxidized plastocyanin ⇌ 4 H(+) + plastoquinone-9 + 2 a reduced plastocyanin  (intracellular)
   KEGG R08409

197. NADPH:quinone oxidoreductase (MNXR60400_i), EC 1.6.5.10, 1.6.5.2
   H(+) + a quinone + NADPH ⇌ a quinol + NADP(+)  (intracellular)
   Genes: MetaCyc_GHPW_839_MONOMER or MetaCyc_GHPW_1912_MONOMER
   KEGG R07359

198. reduced-riboflavin:NADP+ oxidoreductase (MNXR2261_i), EC 1.5.1.30, 1.5.1.41
   2 H(+) + riboflavin + NADPH ⇌ H(+) + reduced riboflavin + NADP(+)  (intracellular)
   Genes: MetaCyc_GHPW_783_MONOMER or MetaCyc_GHPW_786_MONOMER or MetaCyc_GHPW_1894_MONOMER or MetaCyc_GHPW_480_MONOMER
   KEGG R05707

199. MNXR5632_i, EC 1.1.1.-, 1.1.1.42
   H(+) + oxalatosuccinate(3-) + NADPH ⇌ D-threo-isocitrate(3-) + NADP(+)  (intracellular)

200. MNXR3069_i, EC 1.1.1.42
   D-threo-isocitrate(3-) + NADP(+) ⇌ CO(2) + 2-oxoglutarate + NADPH  (intracellular)
   Genes: MetaCyc_GHPW_2250_MONOMER

201. MNXR64033_i, EC 2.3.1.41
   a cis-delta7-C26:1-[acp] + a malonyl-[acp] ⇌ a cis-delta9-3-oxo-C28:1-[acp] + CO(2) + holo-[acyl-carrier protein]  (intracellular)
   Genes: MetaCyc_GHPW_616_MONOMER or MetaCyc_GHPW_618_MONOMER or MetaCyc_GHPW_1861_MONOMER or MetaCyc_GHPW_1863_MONOMER or MetaCyc_GHPW_2184_MONOMER

202. MNXR37413_i, EC 2.3.1.41
   a 3-oxo-pimelyl-[acp] methyl ester + CO(2) + holo-[acyl-carrier protein] ⇌ a glutaryl-[acp] methyl ester + a malonyl-[acp]  (intracellular)
   Genes: MetaCyc_GHPW_616_MONOMER or MetaCyc_GHPW_618_MONOMER or MetaCyc_GHPW_1861_MONOMER or MetaCyc_GHPW_1863_MONOMER or MetaCyc_GHPW_2184_MONOMER

203. MNXR64084_i, EC 2.3.1.41
   a cis-delta15-C34:1-[acp] + a malonyl-[acp] ⇌ a cis-delta17-3-oxo-C36:1-[acp] + CO(2) + holo-[acyl-carrier protein]  (intracellular)
   Genes: MetaCyc_GHPW_616_MONOMER or MetaCyc_GHPW_618_MONOMER or MetaCyc_GHPW_1861_MONOMER or MetaCyc_GHPW_1863_MONOMER or MetaCyc_GHPW_2184_MONOMER

204. MNXR64086_i, EC 1.1.1.100
   H(+) + a cis-delta17-3-oxo-C36:1-[acp] + NADPH ⇌ a cis-delta17-3-hydroxyC36:1-[acp] + NADP(+)  (intracellular)
   Genes: MetaCyc_GHPW_229_MONOMER or MetaCyc_GHPW_620_MONOMER or MetaCyc_GHPW_1960_MONOMER

205. MNXR49847_i, EC 1.6.5.10
   H(+) + an electron-transfer-related quinone + NADPH ⇌ NADP(+) + an electron-transfer-related quinol  (intracellular)
   Genes: MetaCyc_GHPW_1676_MONOMER

206. MNXR49244_i, EC 1.1.5.-
   pyruvate + an electron-transfer-related quinol ⇌ an electron-transfer-related quinone + (R)-lactate  (intracellular)

207. MNXR49865_i, EC 1.1.5.3
   glycerone phosphate + an electron-transfer-related quinol ⇌ an electron-transfer-related quinone + sn-glycerol 3-phosphate(2-)  (intracellular)
   Genes: MetaCyc_GHPW_1688_MONOMER

208. MNXR63856_i
   sn-glycerol 1-phosphate(2-) + a diacylglycerol prolipoprotein ⇌ a prolipoprotein + sn-glycerol 3-phosphate(2-)  (intracellular)
   Genes: MetaCyc_GHPW_1876_MONOMER

209. MNXR61799_i, EC 3.4.23.36
   a prolipoprotein + H2O ⇌ a cleaved lipoprotein signal peptide + lipoprotein  (intracellular)
   Genes: MetaCyc_GHPW_1725_MONOMER

210. MNXR55516_i, EC 1.1.5.3, 1.1.99.5
   Ubiquinone-8 + sn-glycerol 3-phosphate(2-) ⇌ ubiquinol-8 + glycerone phosphate  (intracellular)
   Genes: MetaCyc_GHPW_1688_MONOMER

211. Glycerophosphodiester glycerophosphohydrolase (MNXR59196_i), EC 3.1.4.46
   H2O + glycerol 1-phosphodiester ⇌ H(+) + sn-glycerol 3-phosphate(2-) + a primary alcohol  (intracellular)
   Genes: MetaCyc_GHPW_805_MONOMER
   KEGG R00857

212. MNXR61450_i, EC 1.11.1.15
   [protein]-disulfide + H2O + a primary alcohol ⇌ alkyl hydroperoxide + 2 peptidyl-cysteine  (intracellular)
   Genes: MetaCyc_GHPW_1165_MONOMER or MetaCyc_GHPW_1166_MONOMER or MetaCyc_GHPW_2268_MONOMER

213. MNXR63926_i, EC 1.11.1.15
   thioredoxin + alkyl hydroperoxide ⇌ thioredoxin disulfide + H2O + a primary alcohol  (intracellular)
   Genes: MetaCyc_GHPW_165_MONOMER or MetaCyc_GHPW_1165_MONOMER or MetaCyc_GHPW_1166_MONOMER or MetaCyc_GHPW_2268_MONOMER

214. Carboxylic-ester hydrolase (MNXR59173_i), EC 3.1.1.1
   H(+) + fatty acid anion + a primary alcohol ⇌ carboxylic ester + H2O  (intracellular)
   Genes: MetaCyc_GHPW_1556_MONOMER
   KEGG R00630

215. alkane,reduced-flavoprotein:oxygen oxidoreductase (RH-hydroxylating) (MNXR59606_i), EC 1.14.14.1
   H2O + an oxidized flavoprotein + a primary alcohol ⇌ a reduced flavoprotein + A + dioxygen  (intracellular)
   Genes: MetaCyc_GHPW_1081_MONOMER
   KEGG R04122

216. N-ethylglycine:oxygen oxidoreductase (deaminating) (MNXR8030_i), EC 1.4.3.19
   H2O + N-ethylglycine zwitterion + dioxygen ⇌ hydrogen peroxide + glyoxylate + ethylamine  (intracellular)
   Genes: MetaCyc_GHPW_1343_MONOMER
   KEGG R05863

217. MNXR22522_i
   2 H2O + acetyl-CoA(4-) ⇌ 5 H(+) + CoA + glyoxylate  (intracellular)

218. sarcosine:oxygen oxidoreductase (deaminating) (MNXR8029_i), EC 1.4.3.19
   H2O + sarcosine + dioxygen ⇌ hydrogen peroxide + methylammonium + glyoxylate  (intracellular)
   Genes: MetaCyc_GHPW_1343_MONOMER
   KEGG R05862

219. MNXR62931_i, EC 1.4.3.19
   H(+) + 2-iminoacetate + H2O ⇌ NH4(+) + glyoxylate  (intracellular)

220. MNXR37222_i, EC 2.5.1.61
   4 H(+) + H2O + 4 porphobilinogen(1-) ⇌ 4 H(+) + 4 NH4(+) + hydroxymethylbilane  (intracellular)
   Genes: MetaCyc_GHPW_113_MONOMER

221. MNXR32575_i, EC 4.2.1.75
   H2O + uroporphyrinogen III(8-) ⇌ hydroxymethylbilane  (intracellular)
   Genes: MetaCyc_GHPW_112_MONOMER

222. R07641 (MNXR1067_i), EC 6.3.4.16, 6.3.5.5
   2 H(+) + carbamoyl phosphate(2-) + 2 ADP + phosphate ⇌ NH4(+) + 2 ATP + bicarbonate  (intracellular)
   Genes: MetaCyc_GHPW_2043_MONOMER or MetaCyc_GHPW_2044_MONOMER
   KEGG R07641

223. MNXR62080_i, EC 6.4.1.3
   H(+) + ADP + phosphate + (S)-methylmalonyl-CoA ⇌ ATP + bicarbonate + propanoyl-CoA  (intracellular)
   Genes: MetaCyc_GHPW_1531_MONOMER

224. MNXR20175_i, EC 6.3.4.14
   H(+) + a carboxylated-biotinylated [BCCP dimer] + ADP + phosphate ⇌ ATP + bicarbonate + a biotinylated [BCCP dimer]  (intracellular)
   Genes: MetaCyc_GHPW_1522_MONOMER

225. MNXR6776_i, EC 4.1.1.31
   oxaloacetate + phosphate ⇌ bicarbonate + phosphoenolpyruvate  (intracellular)

226. MNXR61613_i, EC 2.7.3.9
   pyruvate + 3'-phospho-L-histidine ⇌ a [protein]-L-histidine + phosphoenolpyruvate  (intracellular)
   Genes: MetaCyc_GHPW_590_MONOMER

227. MNXR62005_i, EC 2.7.1.69
   3'-phospho-L-histidine + alpha-lactose ⇌ lactose 6-phosphate + a [protein]-L-histidine  (intracellular)
   Genes: MetaCyc_GHPW_220_MONOMER or MetaCyc_GHPW_342_MONOMER or MetaCyc_GHPW_591_MONOMER or MetaCyc_GHPW_807_MONOMER or MetaCyc_GHPW_887_MONOMER or MetaCyc_GHPW_1230_MONOMER

228. MNXR61950_i, EC 2.7.1.69
   H2O + a [protein]-L-histidine + D-fructofuranose 1-phosphate(2-) ⇌ keto-D-fructose + 3'-phospho-L-histidine  (intracellular)
   Genes: MetaCyc_GHPW_220_MONOMER or MetaCyc_GHPW_342_MONOMER or MetaCyc_GHPW_591_MONOMER or MetaCyc_GHPW_807_MONOMER or MetaCyc_GHPW_887_MONOMER or MetaCyc_GHPW_1230_MONOMER

229. MNXR37417_i, EC 2.7.1.4
   H(+) + ADP + beta-D-fructofuranose 6-phosphate(2-) ⇌ keto-D-fructose + ATP  (intracellular)
   Genes: MetaCyc_GHPW_836_MONOMER

230. MNXR61610_i, EC 2.7.1.69
   sucrose + 3'-phospho-L-histidine ⇌ a [protein]-L-histidine + sugar phosphate  (intracellular)
   Genes: MetaCyc_GHPW_220_MONOMER or MetaCyc_GHPW_342_MONOMER or MetaCyc_GHPW_591_MONOMER or MetaCyc_GHPW_807_MONOMER or MetaCyc_GHPW_887_MONOMER or MetaCyc_GHPW_1230_MONOMER

231. MNXR19579_i, EC 2.7.13.3
   H(+) + a protein N-phospho-L-histidine + ADP ⇌ ATP + a [protein]-L-histidine  (intracellular)
   Genes: MetaCyc_GHPW_68_MONOMER or MetaCyc_GHPW_880_MONOMER

232. MNXR61828_i, EC 2.5.1.57
   H2O + phosphoenolpyruvate + an N-acyl-D-mannosamine 6-phosphate ⇌ N-acylneuraminate 9-phosphate + phosphate  (intracellular)
   Genes: MetaCyc_GHPW_1462_MONOMER

233. MNXR63875_i, EC 6.4.1.2
   a biotinylated [BCCP dimer] + malonyl-CoA ⇌ a carboxylated-biotinylated [BCCP dimer] + acetyl-CoA(4-)  (intracellular)

234. MNXR61851_i, EC 2.3.1.9
   CoA + acetoacetyl-CoA ⇌ 2 acetyl-CoA(4-)  (intracellular)

235. Acyl-CoA:beta-D-galactoside 6-acetyltransferase (MNXR35737_i), EC 2.3.1.18
   CoA + 6-O-acetyl-beta-D-galactoside ⇌ acetyl-CoA(4-) + a beta-D-galactoside  (intracellular)
   Genes: MetaCyc_GHPW_1446_MONOMER
   KEGG R02616

236. MNXR55828_i, EC 2.3.1.12
   (R)-dihydrolipoamide + acetyl-CoA(4-) ⇌ CoA + S-acetyldihydrolipoamide  (intracellular)
   Genes: MetaCyc_GHPW_613_MONOMER or MetaCyc_GHPW_633_MONOMER

237. MNXR24111_i, EC 2.3.1.12
   CoA + a [pyruvate dehydrogenase E2 protein] N6-S-acetyldihydrolipoyl-L-lysine ⇌ a [pyruvate dehydrogenase E2 protein] N6-dihydrolipoyl-L-lysine + acetyl-CoA(4-)  (intracellular)
   Genes: MetaCyc_GHPW_613_MONOMER or MetaCyc_GHPW_633_MONOMER

238. MNXR24110_i, EC 1.8.1.4
   H(+) + NADH(2-) + a [pyruvate dehydrogenase E2 protein] N6-lipoyl-L-lysine ⇌ a [pyruvate dehydrogenase E2 protein] N6-dihydrolipoyl-L-lysine + NAD(+)  (intracellular)
   Genes: MetaCyc_GHPW_6_MONOMER or MetaCyc_GHPW_1520_MONOMER

239. MNXR23952_i, EC 1.3.1.9
   H(+) + NADH(2-) + a trans dodec-2-enoyl-[acp] ⇌ a dodecanoyl-[acp] + NAD(+)  (intracellular)

240. MNXR23949_i, EC 1.3.1.9
   H(+) + NADH(2-) + a trans hex-2-enoyl-[acp] ⇌ a hexanoyl-[acp] + NAD(+)  (intracellular)

241. MNXR63793_i, EC 2.3.1.41
   H(+) + a hexanoyl-[acp] + malonyl-CoA ⇌ CoA + CO(2) + a 3-oxo-octanoyl-[acp]  (intracellular)
   Genes: MetaCyc_GHPW_616_MONOMER or MetaCyc_GHPW_618_MONOMER or MetaCyc_GHPW_1861_MONOMER or MetaCyc_GHPW_1863_MONOMER or MetaCyc_GHPW_2184_MONOMER

242. MNXR64061_i, EC 6.4.1.3
   H(+) + 2-carboxyl-cerotoyl-CoA ⇌ hexacosanoyl-CoA + CO(2)  (intracellular)
   Genes: MetaCyc_GHPW_1531_MONOMER

243. MNXR64009_i, EC 2.3.1.41
   a cis-delta17-C36:1-[acp] + a malonyl-[acp] ⇌ a cis-delta19-3-oxo-C38:1-[acp] + CO(2) + holo-[acyl-carrier protein]  (intracellular)
   Genes: MetaCyc_GHPW_616_MONOMER or MetaCyc_GHPW_618_MONOMER or MetaCyc_GHPW_1861_MONOMER or MetaCyc_GHPW_1863_MONOMER or MetaCyc_GHPW_2184_MONOMER

244. MNXR64020_i, EC 2.3.1.41
   a cis-delta11-3-oxo-C30:1-[acp] + CO(2) + holo-[acyl-carrier protein] ⇌ a cis-delta9-C28:1-[acp] + a malonyl-[acp]  (intracellular)
   Genes: MetaCyc_GHPW_616_MONOMER or MetaCyc_GHPW_618_MONOMER or MetaCyc_GHPW_1861_MONOMER or MetaCyc_GHPW_1863_MONOMER or MetaCyc_GHPW_2184_MONOMER

245. MNXR64045_i, EC 2.3.1.41
   a cis-delta5-C24:1-[acp] + a malonyl-[acp] ⇌ a cis-delta7-3-oxo-C26:1-[acp] + CO(2) + holo-[acyl-carrier protein]  (intracellular)
   Genes: MetaCyc_GHPW_616_MONOMER or MetaCyc_GHPW_618_MONOMER or MetaCyc_GHPW_1861_MONOMER or MetaCyc_GHPW_1863_MONOMER or MetaCyc_GHPW_2184_MONOMER

246. MNXR64034_i, EC 2.3.1.41
   a cis-delta11-C30:1-[acp] + a malonyl-[acp] ⇌ a cis-delta13-3-oxo-C32:1-[acp] + CO(2) + holo-[acyl-carrier protein]  (intracellular)
   Genes: MetaCyc_GHPW_616_MONOMER or MetaCyc_GHPW_618_MONOMER or MetaCyc_GHPW_1861_MONOMER or MetaCyc_GHPW_1863_MONOMER or MetaCyc_GHPW_2184_MONOMER

247. MNXR64047_i, EC 2.3.1.41
   a cis-delta13-C32:1-[acp] + a malonyl-[acp] ⇌ a cis-delta15-3-oxo-C34:1-[acp] + CO(2) + holo-[acyl-carrier protein]  (intracellular)
   Genes: MetaCyc_GHPW_616_MONOMER or MetaCyc_GHPW_618_MONOMER or MetaCyc_GHPW_1861_MONOMER or MetaCyc_GHPW_1863_MONOMER or MetaCyc_GHPW_2184_MONOMER

248. MNXR62451_i, EC 1.2.1.80
   H(+) + NADPH + a stearoyl-[acp] ⇌ octadecanal + NADP(+) + holo-[acyl-carrier protein]  (intracellular)

249. MNXR64038_i, EC 2.3.1.41
   a cis-docos-3-enoyl-[acp] + a malonyl-[acp] ⇌ a cis-delta5-3-oxo-C24:1-[acp] + CO(2) + holo-[acyl-carrier protein]  (intracellular)
   Genes: MetaCyc_GHPW_616_MONOMER or MetaCyc_GHPW_618_MONOMER or MetaCyc_GHPW_1861_MONOMER or MetaCyc_GHPW_1863_MONOMER or MetaCyc_GHPW_2184_MONOMER

250. MNXR64080_i, EC 1.1.1.100
   H(+) + a cis-delta5-3-oxo-C24:1-[acp] + NADPH ⇌ a cis-delta5-3-hydroxyC24:1-[acp] + NADP(+)  (intracellular)
   Genes: MetaCyc_GHPW_229_MONOMER or MetaCyc_GHPW_620_MONOMER or MetaCyc_GHPW_1960_MONOMER

251. RXN-14014
   (4S)-4-hydroxy-2,3,4,5-tetrahydro-(2S)-dipicolinate + NADPH + H(+) ⇌ (S)-2,3,4,5-tetrahydrodipicolinate(2-) + NADP(+) + H2O  (intracellular)
   Genes: MetaCyc_GHPW_1609_MONOMER

252. MNXR62989_i, EC 1.1.1.100
   H(+) + NADPH + 3-oxo-docosapentaenoyl-CoA ⇌ NADP(+) + 3-hydroxy-docosapentaenoyl-CoA  (intracellular)
   Genes: MetaCyc_GHPW_229_MONOMER or MetaCyc_GHPW_620_MONOMER or MetaCyc_GHPW_1960_MONOMER

253. MNXR23861_i, EC 1.1.1.100
   H(+) + NADPH + an acetoacetyl-[acp] ⇌ NADP(+) + a (R)-3-hydroxybutanoyl-[acp]  (intracellular)
   Genes: MetaCyc_GHPW_229_MONOMER or MetaCyc_GHPW_620_MONOMER or MetaCyc_GHPW_1960_MONOMER

254. MNXR20006_i, EC 4.2.1.59
   H2O + a crotonyl-[acp] ⇌ a (R)-3-hydroxybutanoyl-[acp]  (intracellular)

255. MNXR62733_i, EC 1.1.1.100
   H(+) + NADPH + 3-oxo-eicosatrienoyl-CoA ⇌ NADP(+) + 3-hydroxy-eicosatrienoyl-CoA  (intracellular)
   Genes: MetaCyc_GHPW_229_MONOMER or MetaCyc_GHPW_620_MONOMER or MetaCyc_GHPW_1960_MONOMER

256. MNXR20969_i, EC 1.1.1.100
   H(+) + a 3-oxo-cis-Δ9-hexadecenoyl-[acp] + NADPH ⇌ a 3R-hydroxy cis Δ9-hexadecenoyl-[acp] + NADP(+)  (intracellular)
   Genes: MetaCyc_GHPW_229_MONOMER or MetaCyc_GHPW_620_MONOMER or MetaCyc_GHPW_1960_MONOMER

257. MNXR20970_i, EC 4.2.1.59
   a 3R-hydroxy cis Δ9-hexadecenoyl-[acp] ⇌ a trans-Δ3-cis-Δ9-hexadecenoyl-[acp] + H2O  (intracellular)

258. MNXR62742_i, EC 1.1.1.100
   H(+) + NADPH + a 3-oxo-docosapentaenoyl [acp] ⇌ NADP(+) + 3R-hydroxy-docosapentaenoyl [acp]  (intracellular)
   Genes: MetaCyc_GHPW_229_MONOMER or MetaCyc_GHPW_620_MONOMER or MetaCyc_GHPW_1960_MONOMER

259. MNXR64056_i, EC 1.1.1.100
   H(+) + a cis,cis-delta7,25-3-oxo-C44:2-[acp] + NADPH ⇌ a cis,cis-delta7,25-3-hydroxyC44:2-[acp] + NADP(+)  (intracellular)
   Genes: MetaCyc_GHPW_229_MONOMER or MetaCyc_GHPW_620_MONOMER or MetaCyc_GHPW_1960_MONOMER

260. mycothiol:NADP+ oxidoreductase (MNXR16266_i), EC 1.8.1.15
   H(+) + mycothione + NADPH ⇌ NADP(+) + 2 mycothiol  (intracellular)
   Genes: MetaCyc_GHPW_1696_MONOMER
   KEGG R05716, R06290

261. MNXR24554_i
   mycothione + 2 H2O ⇌ hydrogen peroxide + 2 mycothiol  (intracellular)

262. MNXR22760_i, EC 1.1.1.306
   formaldehyde + mycothiol ⇌ S-(hydroxymethyl)mycothiol  (intracellular)

263. S-(hydroxymethyl)mycothiol:NAD+ oxidoreductase (MNXR3463_i), EC 1.1.1.306
   H(+) + NADH(2-) + S-formylmycothiol ⇌ S-(hydroxymethyl)mycothiol + NAD(+)  (intracellular)
   Genes: MetaCyc_GHPW_2274_MONOMER
   KEGG R09129

264. MNXR61938_i, EC 6.5.1.2
   DNA + NAD(+) + (deoxynucleotides)(m) ⇌ AMP + beta-nicotinamide D-ribonucleotide + (deoxynucleotides)(m)  (intracellular)
   Genes: MetaCyc_GHPW_1538_MONOMER

265. MNXR23934_i, EC 1.3.1.9
   H(+) + NADH(2-) + a trans-octadec-2-enoyl-[acp] ⇌ a stearoyl-[acp] + NAD(+)  (intracellular)

266. Dihydrolipoamide:NAD+ oxidoreductase (MNXR55548_i), EC 1.8.1.4
   H(+) + NADH(2-) + lipoamide ⇌ (R)-dihydrolipoamide + NAD(+)  (intracellular)
   Genes: MetaCyc_GHPW_6_MONOMER or MetaCyc_GHPW_1520_MONOMER
   KEGG R01698

267. MNXR22918_i, EC 1.8.1.4
   H(+) + NADH(2-) + an [apo BCAA dehydrogenase E2 protein] N6-lipoyl-L-lysine ⇌ an [apo BCAA dehydrogenase E2 protein] N6-dihydrolipoyl-L-lysine + NAD(+)  (intracellular)
   Genes: MetaCyc_GHPW_6_MONOMER or MetaCyc_GHPW_1520_MONOMER

268. MNXR22917_i, EC 1.8.1.4
   H(+) + NADH(2-) + a [2-oxoglutarate dehydrogenase E2 protein] N6-lipoyl-L-lysine ⇌ a [2-oxoglutarate dehydrogenase E2 protein] N6-dihydrolipoyl-L-lysine + NAD(+)  (intracellular)
   Genes: MetaCyc_GHPW_6_MONOMER or MetaCyc_GHPW_1520_MONOMER

269. MNXR61473_i, EC 1.8.1.4
   H(+) + NADH(2-) + a [lipoyl-carrier protein] N6-lipoyl-L-lysine ⇌ a [lipoyl-carrier protein] N6-dihydrolipoyl-L-lysine + NAD(+)  (intracellular)
   Genes: MetaCyc_GHPW_6_MONOMER or MetaCyc_GHPW_1520_MONOMER

270. MNXR20704_i, EC 1.2.1.3
   H2O + octanal + NAD(+) ⇌ 2 H(+) + NADH(2-) + octanoate  (intracellular)
   Genes: MetaCyc_GHPW_1476_MONOMER

271. MNXR22908_i, EC 1.1.1.1
   H(+) + NADH(2-) + 2-methylbutanal ⇌ 2-methylbutan-1-ol + NAD(+)  (intracellular)
   Genes: MetaCyc_GHPW_536_MONOMER or MetaCyc_GHPW_1015_MONOMER or MetaCyc_GHPW_1052_MONOMER

272. MNXR63220_i, EC 1.2.1.3
   H2O + fatty aldehyde + NAD(+) ⇌ H(+) + NADH(2-) + fatty acid anion  (intracellular)
   Genes: MetaCyc_GHPW_1476_MONOMER

273. Acyl phosphate phosphohydrolase (MNXR6741_i), EC 3.6.1.7
   H(+) + fatty acid anion + phosphate ⇌ acyl monophosphate + H2O  (intracellular)
   Genes: MetaCyc_GHPW_1169_MONOMER
   KEGG R00539

274. Acyl-CoA hydrolase (MNXR10704_i), EC 3.1.2.18, 3.1.2.19, 3.1.2.20
   H2O + acyl-CoA ⇌ H(+) + CoA + fatty acid anion  (intracellular)
   Genes: MetaCyc_GHPW_2163_MONOMER
   KEGG R00383

275. RXN66-479
   phytenal: C20H38O + NAD(+) + H2O ⇌ phytenate: C20H37O2 + NADH(2-) + 2 H(+)  (intracellular)
   Genes: MetaCyc_GHPW_1476_MONOMER

276. MNXR22689_i, EC 1.1.1.1
   H(+) + NADH(2-) + 3-indoleglycolaldehyde ⇌ NAD(+) + indole-3-glycol  (intracellular)
   Genes: MetaCyc_GHPW_536_MONOMER or MetaCyc_GHPW_1015_MONOMER or MetaCyc_GHPW_1052_MONOMER

277. RXN-13872
   NAD(+) ⇌ cyclic ADP-ribose: C15H20N5O13P2 + nicotinamide  (intracellular)

278. RXN-13873
   cyclic ADP-ribose: C15H20N5O13P2 + H2O ⇌ ADP-D-ribose + H(+)  (intracellular)

279. MNXR19817_i, EC 3.2.2.24
   ADP-D-ribosyl-(dinitrogen reductase) ⇌ a dinitrogen reductase + ADP-D-ribose  (intracellular)
   Genes: MetaCyc_GHPW_2280_MONOMER

280. MNXR62414_i, EC 1.2.1.3
   2 H(+) + NADH(2-) + (2-trans-6-trans)-farnesoate ⇌ (2E,6E)-farnesal + H2O + NAD(+)  (intracellular)

281. MNXR21032_i, EC 1.1.1.1
   H(+) + NADH(2-) + (5-hydroxyindol-3-yl)acetaldehyde ⇌ NAD(+) + 5-hydroxytryptophol  (intracellular)
   Genes: MetaCyc_GHPW_536_MONOMER or MetaCyc_GHPW_1015_MONOMER or MetaCyc_GHPW_1052_MONOMER

282. MNXR64144_i, EC 1.2.1.-
   H2O + fatty aldehyde + NAD(+) ⇌ 2 H(+) + NADH(2-) + a 2,3,4-saturated fatty acid  (intracellular)

283. MNXR61858_i, EC 6.2.1.3
   diphosphate(3-) + AMP + a 2,3,4-saturated fatty acyl CoA ⇌ CoA + ATP + a 2,3,4-saturated fatty acid  (intracellular)
   Genes: MetaCyc_GHPW_1697_MONOMER or MetaCyc_GHPW_628_MONOMER or MetaCyc_GHPW_1651_MONOMER

284. MNXR64197_i, EC 3.1.2.2
   H2O + a 2,3,4-saturated fatty acyl CoA ⇌ H(+) + CoA + a 2,3,4-saturated fatty acid  (intracellular)

285. MNXR22345_i, EC 1.1.1.35
   H(+) + NADH(2-) + 3-[(3aS,4S,5R,7aS)-5-hydroxy-7a-methyl-1-oxo-octahydro-1H-inden-4-yl]-3-oxopropanoyl-CoA ⇌ NAD(+) + 3-[(3aS,4S,5R,7aS)-5-hydroxy-7a-methyl-1-oxo-octahydro-1H-inden-4-yl]-3-hydroxypropanoyl-CoA  (intracellular)

286. MNXR22344_i, EC 4.2.1.-
   H2O + (2E)-3-[(3aS,4S,5R,7aS)-5-hydroxy-7a-methyl-1-oxo-octahydro-1H-inden-4-yl]prop-2-enoyl-CoA ⇌ 3-[(3aS,4S,5R,7aS)-5-hydroxy-7a-methyl-1-oxo-octahydro-1H-inden-4-yl]-3-hydroxypropanoyl-CoA  (intracellular)

287. 3-Methylbutanol:NAD(P) oxidoreductase (MNXR16261_i), EC 1.1.1.1, 1.1.1.265
   H(+) + NADH(2-) + 3-methylbutanal ⇌ isoamylol + NAD(+)  (intracellular)
   Genes: MetaCyc_GHPW_536_MONOMER or MetaCyc_GHPW_1015_MONOMER or MetaCyc_GHPW_1052_MONOMER
   KEGG R05685

288. MNXR61444_i, EC 1.1.1.211, 1.1.1.35
   H(+) + NADH(2-) + 3-oxo-fatty acyl-CoA(4-) ⇌ a (3S)-3-hydroxyacyl-CoA + NAD(+)  (intracellular)
   Genes: MetaCyc_GHPW_611_MONOMER

289. MNXR20333_i, EC 4.2.1.17, 4.2.1.74
   H2O + a trans-2-enoyl-CoA ⇌ a (3S)-3-hydroxyacyl-CoA  (intracellular)
   Genes: MetaCyc_GHPW_611_MONOMER or MetaCyc_GHPW_612_MONOMER

290. MNXR20609_i, EC 5.1.2.3
   a (3R)-3-hydroxyacyl-CoA ⇌ a (3S)-3-hydroxyacyl-CoA  (intracellular)

291. RXN66-478
   phytol + NAD(+) ⇌ phytenal: C20H38O + NADH(2-) + H(+)  (intracellular)
   Genes: MetaCyc_GHPW_536_MONOMER or MetaCyc_GHPW_1015_MONOMER or MetaCyc_GHPW_1052_MONOMER

292. MNXR21100_i, EC 1.1.1.1
   H(+) + NADH(2-) + 3-methoxy-4-hydroxyphenylglycolaldehyde ⇌ 3-methoxy-4-hydroxyphenylglycol + NAD(+)  (intracellular)
   Genes: MetaCyc_GHPW_536_MONOMER or MetaCyc_GHPW_1015_MONOMER or MetaCyc_GHPW_1052_MONOMER

293. Secondary_alcohol:NAD+ oxidoreductase (MNXR8926_i), EC 1.1.1.1, 1.1.1.-
   H(+) + NADH(2-) + ketone ⇌ a secondary alcohol + NAD(+)  (intracellular)
   Genes: MetaCyc_GHPW_536_MONOMER or MetaCyc_GHPW_1015_MONOMER or MetaCyc_GHPW_1052_MONOMER
   KEGG R00624

294. NADH:acceptor oxidoreductase (MNXR56309_i), EC 1.6.99.3, 1.6.99.5
   H(+) + NADH(2-) + an oxidized electron acceptor ⇌ AH2 + NAD(+)  (intracellular)
   Genes: MetaCyc_GHPW_1408_MONOMER
   KEGG R00281

295. MNXR62680_i, EC 1.3.99.-
   AH2 + (2E)-3-[(3aS,4S,5R,7aS)-5-hydroxy-7a-methyl-1-oxo-octahydro-1H-inden-4-yl]prop-2-enoyl-CoA ⇌ 5-hydroxy-3-[(3aS,4S,5R,7aS)-7a-methyl-1,5-dioxo-octahydro-1H-inden-4-yl]propanoyl-CoA + an oxidized electron acceptor  (intracellular)
   Genes: MetaCyc_GHPW_1844_MONOMER

296. MNXR22342_i, EC 1.1.1.145
   H(+) + NADPH + 3-[(3aS,4S,7aS)-7a-methyl-1,5-dioxo-octahydro-1H-inden-4-yl]propanoyl-CoA ⇌ 5-hydroxy-3-[(3aS,4S,5R,7aS)-7a-methyl-1,5-dioxo-octahydro-1H-inden-4-yl]propanoyl-CoA + NADP(+)  (intracellular)

297. MNXR64017_i, EC 1.1.1.100
   H(+) + a cis,cis-delta15,33-3-oxo-C52:2-[acp] + NADPH ⇌ a cis,cis-delta15,33-3-hydroxy C52:2-[acp] + NADP(+)  (intracellular)
   Genes: MetaCyc_GHPW_229_MONOMER or MetaCyc_GHPW_620_MONOMER or MetaCyc_GHPW_1960_MONOMER

298. RXN-14050
   1-pyrroline-3-hydroxy-5-carboxylate + NADP(+) + 2 H2O ⇌ NADPH + H(+) + 4-hydroxy-L-glutamate: C5H8NO5  (intracellular)
   Genes: MetaCyc_GHPW_1691_MONOMER

299. MNXR64024_i, EC 1.1.1.100
   H(+) + a cis,cis-delta5,23-3-oxo-C42:2-[acp] + NADPH ⇌ a cis,cis-delta5,23-3-hydroxyC42:2-[acp] + NADP(+)  (intracellular)
   Genes: MetaCyc_GHPW_229_MONOMER or MetaCyc_GHPW_620_MONOMER or MetaCyc_GHPW_1960_MONOMER

300. 2-dehydro-D-gluconate:NADP+ 2-oxidoreductase (MNXR1609_i), EC 1.1.1.274
   H(+) + NADPH + 2,5-didehydro-D-gluconate ⇌ NADP(+) + 2-dehydro-D-gluconate  (intracellular)
   Genes: MetaCyc_GHPW_87_MONOMER or MetaCyc_GHPW_1373_MONOMER
   KEGG R05823

301. MNXR19616_i, EC 1.1.1.100
   H(+) + NADPH + a 3-oxoacyl-[acp] ⇌ NADP(+) + a (3R)-3-hydroxyacyl-[acyl-carrier protein]  (intracellular)
   Genes: MetaCyc_GHPW_229_MONOMER or MetaCyc_GHPW_620_MONOMER or MetaCyc_GHPW_1960_MONOMER

302. MNXR19611_i, EC 4.2.1.59
   H2O + a trans-2-enoyl-[acyl-carrier protein] ⇌ a (3R)-3-hydroxyacyl-[acyl-carrier protein]  (intracellular)

303. MNXR21510_i, EC 1.1.1.100
   H(+) + a 3-oxo-pimelyl-[acp] methyl ester + NADPH ⇌ a 3R-hydroxypimelyl-[acp] methyl ester + NADP(+)  (intracellular)